Fatty acid oxidation in Acinetobacter baumannii Naval 18
Subsystem of AGORA2 Acinetobacter baumannii Naval 18, a genome-scale metabolic model of Acinetobacter baumannii Naval 18, version 2.01. It holds 8 reactions and 12 genes.

- Acetyl-CoA + Butanoyl-CoA <-> 3-Oxohexanoyl-CoA + Coenzyme A in the cytosol. acetyl-CoA C-acyltransferase (butanoyl-CoA) (r) (EC 2.3.1.16), encoded by (Acinetobacter_baumannii_Naval_18__.RAST.CDS.1791 or Acinetobacter_baumannii_Naval_18__.RAST.CDS.1149 or Acinetobacter_baumannii_Naval_18__.RAST.CDS.3520 or Acinetobacter_baumannii_Naval_18__.RAST.CDS.1158 or Acinetobacter_baumannii_Naval_18__.RAST.CDS.2299) or (Acinetobacter_baumannii_Naval_18__.RAST.CDS.634 or Acinetobacter_baumannii_Naval_18__.RAST.CDS.1149 or Acinetobacter_baumannii_Naval_18__.RAST.CDS.1158 or Acinetobacter_baumannii_Naval_18__.RAST.CDS.3520 or Acinetobacter_baumannii_Naval_18__.RAST.CDS.2021 or Acinetobacter_baumannii_Naval_18__.RAST.CDS.2061 or Acinetobacter_baumannii_Naval_18__.RAST.CDS.1791 or Acinetobacter_baumannii_Naval_18__.RAST.CDS.4190 or Acinetobacter_baumannii_Naval_18__.RAST.CDS.2299).
- Acetyl-CoA + Hexanoyl-CoA (n-C6:0CoA) <-> 3-Oxooctanoyl-CoA + Coenzyme A in the cytosol. acetyl-CoA C-acyltransferase (hexanoyl-CoA) (r) (EC 2.3.1.16), encoded by Acinetobacter_baumannii_Naval_18__.RAST.CDS.1791 or Acinetobacter_baumannii_Naval_18__.RAST.CDS.3520 or Acinetobacter_baumannii_Naval_18__.RAST.CDS.1158 or Acinetobacter_baumannii_Naval_18__.RAST.CDS.1149 or Acinetobacter_baumannii_Naval_18__.RAST.CDS.2299.
- Acetyl-CoA + Octanoyl-CoA (n-C8:0CoA) <-> 3-Oxodecanoyl-CoA + Coenzyme A in the cytosol. acetyl-CoA C-acyltransferase (octanoyl-CoA) (r) (EC 2.3.1.16), encoded by Acinetobacter_baumannii_Naval_18__.RAST.CDS.1791 or Acinetobacter_baumannii_Naval_18__.RAST.CDS.3520 or Acinetobacter_baumannii_Naval_18__.RAST.CDS.1149 or Acinetobacter_baumannii_Naval_18__.RAST.CDS.1158 or Acinetobacter_baumannii_Naval_18__.RAST.CDS.2299.
- Acetyl-CoA + Decanoyl-CoA (n-C10:0CoA) <-> 3-Oxododecanoyl-CoA + Coenzyme A in the cytosol. acetyl-CoA C-acyltransferase (decanoyl-CoA) (r) (EC 2.3.1.16), encoded by Acinetobacter_baumannii_Naval_18__.RAST.CDS.2299 or Acinetobacter_baumannii_Naval_18__.RAST.CDS.3520 or Acinetobacter_baumannii_Naval_18__.RAST.CDS.1149 or Acinetobacter_baumannii_Naval_18__.RAST.CDS.1158 or Acinetobacter_baumannii_Naval_18__.RAST.CDS.1791.
- Acetyl-CoA + Dodecanoyl-CoA (n-C12:0CoA) <-> 3-Oxotetradecanoyl-CoA + Coenzyme A in the cytosol. acetyl-CoA C-acyltransferase (dodecanoyl-CoA) (r) (EC 2.3.1.16), encoded by Acinetobacter_baumannii_Naval_18__.RAST.CDS.1791 or Acinetobacter_baumannii_Naval_18__.RAST.CDS.1149 or Acinetobacter_baumannii_Naval_18__.RAST.CDS.3520 or Acinetobacter_baumannii_Naval_18__.RAST.CDS.1158 or Acinetobacter_baumannii_Naval_18__.RAST.CDS.2299.
- Acetyl-CoA + Tetradecanoyl-CoA (n-C14:0CoA) <-> 3-oxopalmitoyl-CoA(4-) + Coenzyme A in the cytosol. acetyl-CoA C-acyltransferase (tetradecanoyl-CoA) (r) (EC 2.3.1.16), encoded by Acinetobacter_baumannii_Naval_18__.RAST.CDS.2299 or Acinetobacter_baumannii_Naval_18__.RAST.CDS.1791 or Acinetobacter_baumannii_Naval_18__.RAST.CDS.3520 or Acinetobacter_baumannii_Naval_18__.RAST.CDS.1158 or Acinetobacter_baumannii_Naval_18__.RAST.CDS.1149.
- acyl carrier protein + Acetyl-CoA <-> Acetyl-ACP + Coenzyme A in the cytosol. Acetyl Coenzyme A Acp Transacylase (EC 2.3.1.38), encoded by Acinetobacter_baumannii_Naval_18__.RAST.CDS.736 and unknown gene.
- acyl carrier protein + Malonyl-CoA <-> Coenzyme A + Malonyl-[acyl-carrier protein] in the cytosol. Malonyl Coenzyme A-Acp Transacylase (EC 2.3.1.85), encoded by Acinetobacter_baumannii_Naval_18__.RAST.CDS.4272 or Acinetobacter_baumannii_Naval_18__.RAST.CDS.4019.

Genes: Acinetobacter_baumannii_Naval_18__.RAST.CDS.1791, Acinetobacter_baumannii_Naval_18__.RAST.CDS.1149, Acinetobacter_baumannii_Naval_18__.RAST.CDS.3520, Acinetobacter_baumannii_Naval_18__.RAST.CDS.1158, Acinetobacter_baumannii_Naval_18__.RAST.CDS.2299, Acinetobacter_baumannii_Naval_18__.RAST.CDS.634, Acinetobacter_baumannii_Naval_18__.RAST.CDS.2021, Acinetobacter_baumannii_Naval_18__.RAST.CDS.2061, Acinetobacter_baumannii_Naval_18__.RAST.CDS.4190, Acinetobacter_baumannii_Naval_18__.RAST.CDS.736, Acinetobacter_baumannii_Naval_18__.RAST.CDS.4272, Acinetobacter_baumannii_Naval_18__.RAST.CDS.4019